One subsystem of bin28.mdl (vicru93/Community-scale-metabolic-modelling-in-AD), a genome-scale metabolic model of an organism or community that the file does not name: 5 reactions and 15 genes.
The model file names no subsystems; reactions are grouped by the subsystem or pathway that their identifiers have in BiGG, VMH, KEGG or MetaCyc, so a group may be only a fragment of its pathway.

1. oxaloacetate carboxy-lyase (pyruvate-forming), EC 1.1.1.40, 1.1.1.38, 4.1.1.112, 4.1.1.3
   Oxaloacetate + H+ -> CO2 + Pyruvate  (cytosol)
   Genes: bin28.fa_assembly.RAST.CDS.1228 and bin28.fa_assembly.RAST.CDS.1228_mRNA

2. ATP:pyruvate,phosphate phosphotransferase, EC 2.7.9.1
   ATP + Phosphate + Pyruvate -> PPi + AMP + Phosphoenolpyruvate + 2 H+  (cytosol)
   Genes: bin28.fa_assembly.RAST.CDS.609_mRNA and bin28.fa_assembly.RAST.CDS.609 and bin28.fa_assembly.RAST.CDS.2388 and bin28.fa_assembly.RAST.CDS.2388_mRNA

3. Acetyl-CoA:formate C-acetyltransferase, EC 2.3.1.54
   CoA + Pyruvate -> Acetyl-CoA + Formate  (cytosol)
   Genes: bin28.fa_assembly.RAST.CDS.3004 and bin28.fa_assembly.RAST.CDS.1778 and bin28.fa_assembly.RAST.CDS.3004_mRNA and bin28.fa_assembly.RAST.CDS.1778_mRNA

4. Acetyl phosphate phosphohydrolase, EC 3.6.1.7
   H2O + Acetylphosphate -> Phosphate + Acetate + H+  (cytosol)
   Genes: bin28.fa_assembly.RAST.CDS.1147 and bin28.fa_assembly.RAST.CDS.1242 and bin28.fa_assembly.RAST.CDS.1147_mRNA

5. (R)-S-Lactoylglutathione hydrolase, EC 3.1.2.6
   H2O + (R)-S-Lactoylglutathione -> GSH + H+ + D-Lactate  (cytosol)
   Genes: bin28.fa_assembly.RAST.CDS.2667 and bin28.fa_assembly.RAST.CDS.2667_mRNA

Genes: bin28.fa_assembly.RAST.CDS.1228, bin28.fa_assembly.RAST.CDS.1228_mRNA, bin28.fa_assembly.RAST.CDS.609_mRNA, bin28.fa_assembly.RAST.CDS.609, bin28.fa_assembly.RAST.CDS.2388, bin28.fa_assembly.RAST.CDS.2388_mRNA, bin28.fa_assembly.RAST.CDS.1147, bin28.fa_assembly.RAST.CDS.1242, bin28.fa_assembly.RAST.CDS.1147_mRNA, bin28.fa_assembly.RAST.CDS.2667, bin28.fa_assembly.RAST.CDS.2667_mRNA, bin28.fa_assembly.RAST.CDS.3004, bin28.fa_assembly.RAST.CDS.1778, bin28.fa_assembly.RAST.CDS.3004_mRNA, bin28.fa_assembly.RAST.CDS.1778_mRNA

Subsystem: Pyruvate metabolism